One subsystem of The Consensus Genome-Scale Metabolic Model of Yeast (hongzhonglu/digital_cell_course), a genome-scale metabolic model of Saccharomyces cerevisiae S288C: 34 reactions and 10 genes.

- ergosterol [cell envelope] <-> ergosterol [cytoplasm]. ergosterol transport, encoded by PDR11 [YIL013C] or AUS1 [YOR011W]. PMID 17434796.
- fecosterol [cell envelope] <-> fecosterol [cytoplasm]. fecosterol transport, encoded by PDR11 [YIL013C] or AUS1 [YOR011W]. PMID 17434796.
- (1->3)-beta-D-glucan [cell envelope] <-> (1->3)-beta-D-glucan [cytoplasm]. (1->3)-beta-D-glucan transport, no gene assigned.
- choline [cell envelope] <-> choline [cytoplasm]. choline transport, encoded by HNM1 [YGL077C] or PNS1 [YOR161C].
- zymosterol [cell envelope] <-> zymosterol [cytoplasm]. zymosterol transport, encoded by PDR11 [YIL013C] or AUS1 [YOR011W].
- ATP [cytoplasm] <-> ATP [cell envelope]. ATP transport, cytoplasm-cell envelope, no gene assigned.
- ADP [cytoplasm] <-> ADP [cell envelope]. ADP transport, cytoplasm-cell envelope, no gene assigned.
- H+ [cytoplasm] <-> H+ [cell envelope]. H+ transport, cytoplasm-cell envelope, no gene assigned.
- H2O [cytoplasm] <-> H2O [cell envelope]. H2O transport, cytoplasm-cell envelope, encoded by AQY2 [YLL052C] or YLL053C or AQY1 [YPR192W].
- phosphate [cytoplasm] <-> phosphate [cell envelope]. phosphate transport, cytoplasm-cell envelope, encoded by PHO87 [YCR037C] or PHO90 [YJL198W] or PHO84 [YML123C].
- palmitate [cell envelope] <-> palmitate [cytoplasm]. palmitate transport, cell envelope-cytoplasm, no gene assigned.
- palmitoleate [cell envelope] <-> palmitoleate [cytoplasm]. palmitoleate transport, cell envelope-cytoplasm, no gene assigned.
- stearate [cell envelope] <-> stearate [cytoplasm]. stearate transport, cell envelope-cytoplasm, no gene assigned.
- oleate [cell envelope] <-> oleate [cytoplasm]. oleate transport, cell envelope-cytoplasm, no gene assigned.
- icosanoyl-CoA [cell envelope] <-> icosanoyl-CoA [cytoplasm]. icosanoyl-CoA transport, cell envelope-cytoplasm, no gene assigned.
- docosanoyl-CoA [cell envelope] <-> docosanoyl-CoA [cytoplasm]. docosanoyl-CoA transport, cell envelope-cytoplasm, no gene assigned.
- tetracosanoyl-CoA [cell envelope] <-> tetracosanoyl-CoA [cytoplasm]. tetracosanoyl-CoA transport, cell envelope-cytoplasm, no gene assigned.
- hexacosanoyl-CoA [cell envelope] <-> hexacosanoyl-CoA [cytoplasm]. hexacosanoyl-CoA transport, cell envelope-cytoplasm, no gene assigned.
- 1-phosphatidyl-1D-myo-inositol 4,5-bisphosphate (1-16:0, 2-16:1) [cell envelope] <-> 1-phosphatidyl-1D-myo-inositol 4,5-bisphosphate (1-16:0, 2-16:1) [cytoplasm]. 1-phosphatidyl-1D-myo-inositol 4,5-bisphosphate (1-16:0, 2-16:1) transport, cell envelope-cytoplasm, no gene assigned.
- 1-phosphatidyl-1D-myo-inositol 4,5-bisphosphate (1-16:1, 2-16:1) [cell envelope] <-> 1-phosphatidyl-1D-myo-inositol 4,5-bisphosphate (1-16:1, 2-16:1) [cytoplasm]. 1-phosphatidyl-1D-myo-inositol 4,5-bisphosphate (1-16:1, 2-16:1) transport, cell envelope-cytoplasm, no gene assigned.
- 1-phosphatidyl-1D-myo-inositol 4,5-bisphosphate (1-18:0, 2-16:1) [cell envelope] <-> 1-phosphatidyl-1D-myo-inositol 4,5-bisphosphate (1-18:0, 2-16:1) [cytoplasm]. 1-phosphatidyl-1D-myo-inositol 4,5-bisphosphate (1-18:0, 2-16:1) transport, cell envelope-cytoplasm, no gene assigned.
- 1-phosphatidyl-1D-myo-inositol 4,5-bisphosphate (1-18:1, 2-16:1) [cell envelope] <-> 1-phosphatidyl-1D-myo-inositol 4,5-bisphosphate (1-18:1, 2-16:1) [cytoplasm]. 1-phosphatidyl-1D-myo-inositol 4,5-bisphosphate (1-18:1, 2-16:1) transport, cell envelope-cytoplasm, no gene assigned.
- 1-phosphatidyl-1D-myo-inositol 4,5-bisphosphate (1-16:0, 2-18:1) [cell envelope] <-> 1-phosphatidyl-1D-myo-inositol 4,5-bisphosphate (1-16:0, 2-18:1) [cytoplasm]. 1-phosphatidyl-1D-myo-inositol 4,5-bisphosphate (1-16:0, 2-18:1) transport, cell envelope-cytoplasm, no gene assigned.
- 1-phosphatidyl-1D-myo-inositol 4,5-bisphosphate (1-16:1, 2-18:1) [cell envelope] <-> 1-phosphatidyl-1D-myo-inositol 4,5-bisphosphate (1-16:1, 2-18:1) [cytoplasm]. 1-phosphatidyl-1D-myo-inositol 4,5-bisphosphate (1-16:1, 2-18:1) transport, cell envelope-cytoplasm, no gene assigned.
- 1-phosphatidyl-1D-myo-inositol 4,5-bisphosphate (1-18:0, 2-18:1) [cell envelope] <-> 1-phosphatidyl-1D-myo-inositol 4,5-bisphosphate (1-18:0, 2-18:1) [cytoplasm]. 1-phosphatidyl-1D-myo-inositol 4,5-bisphosphate (1-18:0, 2-18:1) transport, cell envelope-cytoplasm, no gene assigned.
- 1-phosphatidyl-1D-myo-inositol 4,5-bisphosphate (1-18:1, 2-18:1) [cell envelope] <-> 1-phosphatidyl-1D-myo-inositol 4,5-bisphosphate (1-18:1, 2-18:1) [cytoplasm]. 1-phosphatidyl-1D-myo-inositol 4,5-bisphosphate (1-18:1, 2-18:1) transport, cell envelope-cytoplasm, no gene assigned.
- 1-phosphatidyl-1D-myo-inositol 4-phosphate (1-16:0, 2-16:1) [cell envelope] <-> 1-phosphatidyl-1D-myo-inositol 4-phosphate (1-16:0, 2-16:1) [cytoplasm]. 1-phosphatidyl-1D-myo-inositol 4-phosphate (1-16:0, 2-16:1) transport, cell envelope-cytoplasm, no gene assigned.
- 1-phosphatidyl-1D-myo-inositol 4-phosphate (1-16:1, 2-16:1) [cell envelope] <-> 1-phosphatidyl-1D-myo-inositol 4-phosphate (1-16:1, 2-16:1) [cytoplasm]. 1-phosphatidyl-1D-myo-inositol 4-phosphate (1-16:1, 2-16:1) transport, cell envelope-cytoplasm, no gene assigned.
- 1-phosphatidyl-1D-myo-inositol 4-phosphate (1-18:0, 2-16:1) [cell envelope] <-> 1-phosphatidyl-1D-myo-inositol 4-phosphate (1-18:0, 2-16:1) [cytoplasm]. 1-phosphatidyl-1D-myo-inositol 4-phosphate (1-18:0, 2-16:1) transport, cell envelope-cytoplasm, no gene assigned.
- 1-phosphatidyl-1D-myo-inositol 4-phosphate (1-18:1, 2-16:1) [cell envelope] <-> 1-phosphatidyl-1D-myo-inositol 4-phosphate (1-18:1, 2-16:1) [cytoplasm]. 1-phosphatidyl-1D-myo-inositol 4-phosphate (1-18:1, 2-16:1) transport, cell envelope-cytoplasm, no gene assigned.
- 1-phosphatidyl-1D-myo-inositol 4-phosphate (1-16:0, 2-18:1) [cell envelope] <-> 1-phosphatidyl-1D-myo-inositol 4-phosphate (1-16:0, 2-18:1) [cytoplasm]. 1-phosphatidyl-1D-myo-inositol 4-phosphate (1-16:0, 2-18:1) transport, cell envelope-cytoplasm, no gene assigned.
- 1-phosphatidyl-1D-myo-inositol 4-phosphate (1-16:1, 2-18:1) [cell envelope] <-> 1-phosphatidyl-1D-myo-inositol 4-phosphate (1-16:1, 2-18:1) [cytoplasm]. 1-phosphatidyl-1D-myo-inositol 4-phosphate (1-16:1, 2-18:1) transport, cell envelope-cytoplasm, no gene assigned.
- 1-phosphatidyl-1D-myo-inositol 4-phosphate (1-18:0, 2-18:1) [cell envelope] <-> 1-phosphatidyl-1D-myo-inositol 4-phosphate (1-18:0, 2-18:1) [cytoplasm]. 1-phosphatidyl-1D-myo-inositol 4-phosphate (1-18:0, 2-18:1) transport, cell envelope-cytoplasm, no gene assigned.
- 1-phosphatidyl-1D-myo-inositol 4-phosphate (1-18:1, 2-18:1) [cell envelope] <-> 1-phosphatidyl-1D-myo-inositol 4-phosphate (1-18:1, 2-18:1) [cytoplasm]. 1-phosphatidyl-1D-myo-inositol 4-phosphate (1-18:1, 2-18:1) transport, cell envelope-cytoplasm, no gene assigned.

Genes: PDR11, AUS1, HNM1, PNS1, AQY2, YLL053C, AQY1, PHO87, PHO90, PHO84

Subsystem: Transport [c, ce]